Transport, periplasmatic in Escherichia coli KTE144 (part 4 of 6)
Subsystem of AGORA2 Escherichia coli KTE144, a genome-scale metabolic model of Escherichia coli KTE144, version 2.01. It holds 1159 reactions.

reaction | equation | compartment | EC | gene rule | PMID
GLYBtex: glycine betaine diffusion extracellular to periplasm | glycine betaine [extracellular space] <=> glycine betaine [periplasm] | several | - | - | -
GLYBabcpp: Glycine betaine transport via ABC system, periplasmatic | ATP [cytosol] + glycine betaine [periplasm] + H2O [cytosol] => ADP [cytosol] + glycine betaine [cytosol] + H+ [cytosol] + phosphate [cytosol] | several | - | - | -
GLYBt2rpp: Glycine betaine transport via proton symport, reversible, periplasmatic | glycine betaine [periplasm] + H+ [periplasm] <=> glycine betaine [cytosol] + H+ [cytosol] | several | - | - | -
GLYC3Ptex: Glycerol 3-phosphate diffusion extracellular to periplasm | Glycerol 3-phosphate [extracellular space] <=> Glycerol 3-phosphate [periplasm] | several | - | - | -
GLYC3Pabcpp: sn-Glycerol 3-phosphate transport via ABC system, periplasmatic | ATP [cytosol] + Glycerol 3-phosphate [periplasm] + H2O [cytosol] => ADP [cytosol] + Glycerol 3-phosphate [cytosol] + H+ [cytosol] + phosphate [cytosol] | several | 3.6.3.20 | - | -
GLYC3Ptipp: glycerol-3-phosphate transport in via proton symport irreversible, periplasmatic | Glycerol 3-phosphate [periplasm] + H+ [periplasm] => Glycerol 3-phosphate [cytosol] + H+ [cytosol] | several | - | - | -
GLYCLTtex: glycolate diffusion extracellular to periplasm | glycolate [extracellular space] <=> glycolate [periplasm] | several | - | - | -
GLYCLTt2rpp: glycolate transport via proton symport, reversible, periplasmatic | glycolate [periplasm] + H+ [periplasm] <=> glycolate [cytosol] + H+ [cytosol] | several | - | - | -
GLYCYStex: Gly-Cys diffusion extracellular to periplasm | Gly-Cys [extracellular space] <=> Gly-Cys [periplasm] | several | - | - | -
GLYCYSabcpp: Gly-Cys ABC transporter, periplasmatic | ATP [cytosol] + Gly-Cys [periplasm] + H2O [cytosol] => ADP [cytosol] + Gly-Cys [cytosol] + H+ [cytosol] + phosphate [cytosol] | several | - | - | -
GLYCtex: Glycerol diffusion extracellular to periplasm | Glycerol [extracellular space] <=> Glycerol [periplasm] | several | - | - | -
GLYCtpp: Glycerol Transport via Channel, periplasmatic | Glycerol [cytosol] <=> Glycerol [periplasm] | several | - | - | -
GLYGLNtex: Glycyl-L-glutamine diffusion extracellular to periplasm | Glycyl-L-glutamine [extracellular space] <=> Glycyl-L-glutamine [periplasm] | several | - | - | -
GLYGLNabcpp: Glycyl-L-glutamine transport via ABC system, periplasmatic | ATP [cytosol] + Glycyl-L-glutamine [periplasm] + H2O [cytosol] => ADP [cytosol] + Glycyl-L-glutamine [cytosol] + H+ [cytosol] + phosphate [cytosol] | several | - | - | -
GLYGLUtex: Glycyl-L-glutamate diffusion extracellular to periplasm | Glycyl-L-glutamate [extracellular space] <=> Glycyl-L-glutamate [periplasm] | several | - | - | -
GLYGLUabcpp: Glycyl-L-glutamate transport via ABC system, periplasmatic | ATP [cytosol] + Glycyl-L-glutamate [periplasm] + H2O [cytosol] => ADP [cytosol] + Glycyl-L-glutamate [cytosol] + H+ [cytosol] + phosphate [cytosol] | several | - | - | -
GLYLEUtex: Glycylleucine diffusion extracellular to periplasm | Glycylleucine [extracellular space] <=> Glycylleucine [periplasm] | several | - | - | -
GLYLEUPEPT1tcpp: Transport of Glycylleucine by the Apical Pept1 Amino Acid Transporters, periplasmatic | Glycylleucine [periplasm] + H+ [periplasm] => Glycylleucine [cytosol] + H+ [cytosol] | several | - | - | -
GLYMETtex: Glycyl-L-methionine diffusion extracellular to periplasm | Glycyl-L-methionine [extracellular space] <=> Glycyl-L-methionine [periplasm] | several | - | - | -
GLYMETabcpp: Glycyl-L-methionine transport via ABC system, periplasmatic | ATP [cytosol] + Glycyl-L-methionine [periplasm] + H2O [cytosol] => ADP [cytosol] + Glycyl-L-methionine [cytosol] + H+ [cytosol] + phosphate [cytosol] | several | - | - | -
GLYPHEtex: Glycylphenylalanine diffusion extracellular to periplasm | Glycylphenylalanine [extracellular space] <=> Glycylphenylalanine [periplasm] | several | - | - | -
GLYPHEabcpp: Glycyl-L-phenylalanine transport via ABC system, periplasmatic | ATP [cytosol] + Glycylphenylalanine [periplasm] + H2O [cytosol] => ADP [cytosol] + Glycylphenylalanine [cytosol] + H+ [cytosol] + phosphate [cytosol] | several | - | - | -
GLYPROtex: Glycylproline diffusion extracellular to periplasm | Glycylproline [extracellular space] <=> Glycylproline [periplasm] | several | - | - | -
GLYPROabcpp: Glycyl-L-proline transport via ABC system, periplasmatic | ATP [cytosol] + Glycylproline [periplasm] + H2O [cytosol] => ADP [cytosol] + Glycylproline [cytosol] + H+ [cytosol] + phosphate [cytosol] | several | - | - | -
GLYTYRtex: Glycyl-L-tyrosine diffusion extracellular to periplasm | Glycyl-L-tyrosine [extracellular space] <=> Glycyl-L-tyrosine [periplasm] | several | - | - | -
GLYTYRabcpp: Glycyl-L-tyrosine transport via ABC system, periplasmatic | ATP [cytosol] + Glycyl-L-tyrosine [periplasm] + H2O [cytosol] => ADP [cytosol] + Glycyl-L-tyrosine [cytosol] + H+ [cytosol] + phosphate [cytosol] | several | - | - | -
GLYtex: Glycine diffusion extracellular to periplasm | Glycine [extracellular space] <=> Glycine [periplasm] | several | - | - | -
GLYt2rpp: Glycine Reversible Transport via Proton Symport, periplasmatic | Glycine [periplasm] + H+ [periplasm] <=> Glycine [cytosol] + H+ [cytosol] | several | - | - | -
GMFL_GLCtex: Gemfibrozil 1-O-Beta-Glucuronide diffusion extracellular to periplasm | Gemfibrozil 1-O-Beta-Glucuronide [extracellular space] <=> Gemfibrozil 1-O-Beta-Glucuronide [periplasm] | several | - | - | -
GMFL_GLCt2pp: Glucuronate transport in via proton symport Gemfibrozil 1-O-Beta-Glucuronide, periplasmatic | Gemfibrozil 1-O-Beta-Glucuronide [periplasm] + H+ [periplasm] => Gemfibrozil 1-O-Beta-Glucuronide [cytosol] + H+ [cytosol] | several | - | - | -
GMFL_MIII_GLCtex: M3 Glucuronide diffusion extracellular to periplasm | M3 Glucuronide [extracellular space] <=> M3 Glucuronide [periplasm] | several | - | - | -
GMFL_MIII_GLCt2pp: Glucuronate transport in via proton symport M3 Glucuronide, periplasmatic | M3 Glucuronide [periplasm] + H+ [periplasm] => M3 Glucuronide [cytosol] + H+ [cytosol] | several | - | - | -
GMFL_MIIItepp: beta-glucuronidase reaction product export Gemfibrozil M3 (Benzoic Acid Metabolite), periplasmatic | Gemfibrozil M3 (Benzoic Acid Metabolite) [cytosol] => Gemfibrozil M3 (Benzoic Acid Metabolite) [periplasm] | several | - | - | -
GMFL_MIIItex: Gemfibrozil M3 (Benzoic Acid Metabolite) diffusion extracellular to periplasm | Gemfibrozil M3 (Benzoic Acid Metabolite) [extracellular space] <=> Gemfibrozil M3 (Benzoic Acid Metabolite) [periplasm] | several | - | - | -
GMFL_MII_GLCtex: M2 Glucuronide diffusion extracellular to periplasm | M2 Glucuronide [extracellular space] <=> M2 Glucuronide [periplasm] | several | - | - | -
GMFL_MII_GLCt2pp: Glucuronate transport in via proton symport M2 Glucuronide, periplasmatic | M2 Glucuronide [periplasm] + H+ [periplasm] => M2 Glucuronide [cytosol] + H+ [cytosol] | several | - | - | -
GMFL_MIItepp: beta-glucuronidase reaction product export Gemfibrozil M2 (Benzyl Alcohol Metabolite), periplasmatic | Gemfibrozil M2 (Benzyl Alcohol Metabolite) [cytosol] => Gemfibrozil M2 (Benzyl Alcohol Metabolite) [periplasm] | several | - | - | -
GMFL_MIItex: Gemfibrozil M2 (Benzyl Alcohol Metabolite) diffusion extracellular to periplasm | Gemfibrozil M2 (Benzyl Alcohol Metabolite) [extracellular space] <=> Gemfibrozil M2 (Benzyl Alcohol Metabolite) [periplasm] | several | - | - | -
GMFL_MI_GLCtex: M1 Glucuronide diffusion extracellular to periplasm | M1 Glucuronide [extracellular space] <=> M1 Glucuronide [periplasm] | several | - | - | -
GMFL_MI_GLCt2pp: Glucuronate transport in via proton symport M1 Glucuronide, periplasmatic | M1 Glucuronide [periplasm] + H+ [periplasm] => M1 Glucuronide [cytosol] + H+ [cytosol] | several | - | - | -
GMFL_MItepp: beta-glucuronidase reaction product export Gemfibrozil M1 (4-Ring Hydroxylated Metabolite), periplasmatic | Gemfibrozil M1 (4-Ring Hydroxylated Metabolite) [cytosol] => Gemfibrozil M1 (4-Ring Hydroxylated Metabolite) [periplasm] | several | - | - | -
GMFL_MItex: Gemfibrozil M1 (4-Ring Hydroxylated Metabolite) diffusion extracellular to periplasm | Gemfibrozil M1 (4-Ring Hydroxylated Metabolite) [extracellular space] <=> Gemfibrozil M1 (4-Ring Hydroxylated Metabolite) [periplasm] | several | - | - | -
GMFLtepp: beta-glucuronidase reaction product export Gemfibrozil, periplasmatic | Gemfibrozil [cytosol] => Gemfibrozil [periplasm] | several | - | - | -
GMFLtex: Gemfibrozil diffusion extracellular to periplasm | Gemfibrozil [extracellular space] <=> Gemfibrozil [periplasm] | several | - | - | -
GSNtex: Guanosine diffusion extracellular to periplasm | Guanosine [extracellular space] <=> Guanosine [periplasm] | several | - | - | -
GSNt2rpp: Guanosine Transport in via Proton Symport Reversible, periplasmatic | Guanosine [periplasm] + H+ [periplasm] <=> Guanosine [cytosol] + H+ [cytosol] | several | - | - | -
GTACMPtex: glucuronide-thiomethyl-acetaminophen conjugate diffusion extracellular to periplasm | glucuronide-thiomethyl-acetaminophen conjugate [extracellular space] <=> glucuronide-thiomethyl-acetaminophen conjugate [periplasm] | several | - | - | -
GTACMPt2pp: Glucuronate transport in via proton symport glucuronide-thiomethyl-acetaminophen conjugate, periplasmatic | glucuronide-thiomethyl-acetaminophen conjugate [periplasm] + H+ [periplasm] => glucuronide-thiomethyl-acetaminophen conjugate [cytosol] + H+ [cytosol] | several | - | - | -
H2Otex: Water diffusion extracellular to periplasm | H2O [extracellular space] <=> H2O [periplasm] | several | - | - | -
H2Otpp: H2O Transport via Diffusion, periplasmatic | H2O [periplasm] <=> H2O [cytosol] | several | - | - | -
H2tdpp: hydrogen transport, periplasmatic | Hydrogen [cytosol] <=> Hydrogen [periplasm] | several | - | - | -
H2tex: Hydrogen diffusion extracellular to periplasm | Hydrogen [extracellular space] <=> Hydrogen [periplasm] | several | - | - | -
HDCAtex: Hexadecanoate (n-C16:0) diffusion extracellular to periplasm | Hexadecanoate (n-C16:0) [extracellular space] <=> Hexadecanoate (n-C16:0) [periplasm] | several | - | - | -
HDCAt2pp: Hexadecanoate transport via proton symport, periplasmatic | H+ [periplasm] + Hexadecanoate (n-C16:0) [periplasm] => H+ [cytosol] + Hexadecanoate (n-C16:0) [cytosol] | several | - | - | -
HEXStex: hexanesulfonate diffusion extracellular to periplasm | hexanesulfonate [extracellular space] <=> hexanesulfonate [periplasm] | several | - | - | -
HEXSabcpp: hexanesulfonate transport via ABC system, periplasmatic | ATP [cytosol] + H2O [cytosol] + hexanesulfonate [periplasm] => ADP [cytosol] + H+ [cytosol] + hexanesulfonate [cytosol] + phosphate [cytosol] | several | - | - | -
HG2abcpp: Mercury (Hg+2) ABC transporter, periplasmatic | ATP [cytosol] + H2O [cytosol] + Hg2+ [cytosol] => ADP [cytosol] + H+ [cytosol] + Hg2+ [periplasm] + phosphate [cytosol] | several | - | - | -
HG2tex: Hg2+ diffusion extracellular to periplasm | Hg2+ [extracellular space] <=> Hg2+ [periplasm] | several | - | - | -
HIS_Ltex: L-histidine diffusion extracellular to periplasm | L-histidine [extracellular space] <=> L-histidine [periplasm] | several | - | - | -
HISCAT1pp: Transport of L-Histidine by Y+ Transporter, periplasmatic | L-histidine [cytosol] <=> L-histidine [periplasm] | several | - | - | -
HISabcpp: L-histidine transport via ABC system, periplasmatic | ATP [cytosol] + H2O [cytosol] + L-histidine [periplasm] => ADP [cytosol] + H+ [cytosol] + L-histidine [cytosol] + phosphate [cytosol] | several | 3.6.3.21 | - | -
HISt2pp: L histidine transport in via proton symport, periplasmatic | H+ [periplasm] + L-histidine [periplasm] => H+ [cytosol] + L-histidine [cytosol] | several | - | - | -
HST_37_DIGLCtex: Hesperetin 3,7-Diglucuronide diffusion extracellular to periplasm | Hesperetin 3,7-Diglucuronide [extracellular space] <=> Hesperetin 3,7-Diglucuronide [periplasm] | several | - | - | -
HST_37_DIGLCt2pp: Glucuronate transport in via proton symport Hesperetin 3 7-Diglucuronide, periplasmatic | H+ [periplasm] + Hesperetin 3,7-Diglucuronide [periplasm] => H+ [cytosol] + Hesperetin 3,7-Diglucuronide [cytosol] | several | - | - | -
HST_3GLC_7Stex: Hesperetin 3-O-Glucuronide 7-Sulfate diffusion extracellular to periplasm | Hesperetin 3-O-Glucuronide 7-Sulfate [extracellular space] <=> Hesperetin 3-O-Glucuronide 7-Sulfate [periplasm] | several | - | - | -
HST_3GLC_7St2pp: Glucuronate transport in via proton symport Hesperetin 3-O-Glucuronide 7-Sulfate, periplasmatic | H+ [periplasm] + Hesperetin 3-O-Glucuronide 7-Sulfate [periplasm] => H+ [cytosol] + Hesperetin 3-O-Glucuronide 7-Sulfate [cytosol] | several | - | - | -
HST_3_GLCtex: Hesperetin 3-O-Glucuronide (Aglycone Of Hesperidin) diffusion extracellular to periplasm | Hesperetin 3-O-Glucuronide (Aglycone Of Hesperidin) [extracellular space] <=> Hesperetin 3-O-Glucuronide (Aglycone Of Hesperidin) [periplasm] | several | - | - | -
HST_3_GLCt2pp: Glucuronate transport in via proton symport Hesperetin 3-O-Glucuronide (Aglycone Of Hesperidin), periplasmatic | H+ [periplasm] + Hesperetin 3-O-Glucuronide (Aglycone Of Hesperidin) [periplasm] => H+ [cytosol] + Hesperetin 3-O-Glucuronide (Aglycone Of Hesperidin) [cytosol] | several | - | - | -
HST_3_GLCtepp: beta-glucuronidase reaction product export Hesperetin 3-O-Glucuronide (Aglycone Of Hesperidin), periplasmatic | Hesperetin 3-O-Glucuronide (Aglycone Of Hesperidin) [cytosol] => Hesperetin 3-O-Glucuronide (Aglycone Of Hesperidin) [periplasm] | several | - | - | -
HST_3_Stepp: beta-glucuronidase reaction product export Hesperetin 3-O-Sulfate, periplasmatic | Hesperetin 3-O-Sulfate [cytosol] => Hesperetin 3-O-Sulfate [periplasm] | several | - | - | -
HST_3_Stex: Hesperetin 3-O-Sulfate diffusion extracellular to periplasm | Hesperetin 3-O-Sulfate [extracellular space] <=> Hesperetin 3-O-Sulfate [periplasm] | several | - | - | -
HST_7GLC_3Stex: Hesperetin 7-O-Glucuronide 3-Sulfate diffusion extracellular to periplasm | Hesperetin 7-O-Glucuronide 3-Sulfate [extracellular space] <=> Hesperetin 7-O-Glucuronide 3-Sulfate [periplasm] | several | - | - | -
HST_7GLC_3St2pp: Glucuronate transport in via proton symport Hesperetin 7-O-Glucuronide 3-Sulfate, periplasmatic | H+ [periplasm] + Hesperetin 7-O-Glucuronide 3-Sulfate [periplasm] => H+ [cytosol] + Hesperetin 7-O-Glucuronide 3-Sulfate [cytosol] | several | - | - | -
HST_7_GLCtex: Hesperetin 7-O-Glucuronide (Aglycone Of Hesperidin) diffusion extracellular to periplasm | Hesperetin 7-O-Glucuronide (Aglycone Of Hesperidin) [extracellular space] <=> Hesperetin 7-O-Glucuronide (Aglycone Of Hesperidin) [periplasm] | several | - | - | -
HST_7_GLCt2pp: Glucuronate transport in via proton symport Hesperetin 7-O-Glucuronide (Aglycone Of Hesperidin), periplasmatic | H+ [periplasm] + Hesperetin 7-O-Glucuronide (Aglycone Of Hesperidin) [periplasm] => H+ [cytosol] + Hesperetin 7-O-Glucuronide (Aglycone Of Hesperidin) [cytosol] | several | - | - | -
HST_7_GLCtepp: beta-glucuronidase reaction product export Hesperetin 7-O-Glucuronide (Aglycone Of Hesperidin), periplasmatic | Hesperetin 7-O-Glucuronide (Aglycone Of Hesperidin) [cytosol] => Hesperetin 7-O-Glucuronide (Aglycone Of Hesperidin) [periplasm] | several | - | - | -
HST_7_Stepp: beta-glucuronidase reaction product export Hesperetin 7-O-Sulfate, periplasmatic | Hesperetin 7-O-Sulfate [cytosol] => Hesperetin 7-O-Sulfate [periplasm] | several | - | - | -
HST_7_Stex: Hesperetin 7-O-Sulfate diffusion extracellular to periplasm | Hesperetin 7-O-Sulfate [extracellular space] <=> Hesperetin 7-O-Sulfate [periplasm] | several | - | - | -
HSTtepp: beta-glucuronidase reaction product export Hesperetin, periplasmatic | Hesperetin [cytosol] => Hesperetin [periplasm] | several | - | - | -
HSTtex: Hesperetin diffusion extracellular to periplasm | Hesperetin [extracellular space] <=> Hesperetin [periplasm] | several | - | - | -
HXANtex: Hypoxanthine diffusion extracellular to periplasm | Hypoxanthine [extracellular space] <=> Hypoxanthine [periplasm] | several | - | - | -
HYXNtipp: Hypoxanthine transport irreversible, periplasmatic | Hypoxanthine [periplasm] => Hypoxanthine [cytosol] | several | - | - | -
Htex: proton diffusion extracellular to periplasm | H+ [extracellular space] <=> H+ [periplasm] | several | - | - | -
IBUPGLUCtex: ibuprofen acyl glucuronide diffusion extracellular to periplasm | ibuprofen acyl glucuronide [extracellular space] <=> ibuprofen acyl glucuronide [periplasm] | several | - | - | -
IBUPGLUCt2pp: Glucuronate transport in via proton symport ibuprofen acyl glucuronide, periplasmatic | H+ [periplasm] + ibuprofen acyl glucuronide [periplasm] => H+ [cytosol] + ibuprofen acyl glucuronide [cytosol] | several | - | - | -
IBUP_Stepp: beta-glucuronidase reaction product export ibuprofen-S, periplasmatic | ibuprofen-S [cytosol] => ibuprofen-S [periplasm] | several | - | - | -
IBUP_Stex: ibuprofen-S diffusion extracellular to periplasm | ibuprofen-S [extracellular space] <=> ibuprofen-S [periplasm] | several | - | - | -
IDON_Ltex: L-Idonate diffusion extracellular to periplasm | L-Idonate [extracellular space] <=> L-Idonate [periplasm] | several | - | - | -
IDONt2rpp: L-idonate transport via proton symport, reversible, periplasmatic | H+ [periplasm] + L-Idonate [periplasm] <=> H+ [cytosol] + L-Idonate [cytosol] | several | 3.6.3 | - | -
ILE_Ltex: L-isoleucine diffusion extracellular to periplasm | L-isoleucine [extracellular space] <=> L-isoleucine [periplasm] | several | - | - | -
ILEabcpp: L-isoleucine transport via ABC system, periplasmatic | ATP [cytosol] + H2O [cytosol] + L-isoleucine [periplasm] => ADP [cytosol] + H+ [cytosol] + L-isoleucine [cytosol] + phosphate [cytosol] | several | - | - | -
ILEt2rpp: L-isoleucine reversible transport via proton symport, periplasmatic | H+ [periplasm] + L-isoleucine [periplasm] <=> H+ [cytosol] + L-isoleucine [cytosol] | several | - | - | -
IMN_GLCtex: Indomethacin Glucuronide diffusion extracellular to periplasm | Indomethacin Glucuronide [extracellular space] <=> Indomethacin Glucuronide [periplasm] | several | - | - | -
IMN_GLCt2pp: Glucuronate transport in via proton symport Indomethacin Glucuronide, periplasmatic | H+ [periplasm] + Indomethacin Glucuronide [periplasm] => H+ [cytosol] + Indomethacin Glucuronide [cytosol] | several | - | - | -
IMNtepp: beta-glucuronidase reaction product export Indomethacin, periplasmatic | Indomethacin [cytosol] => Indomethacin [periplasm] | several | - | - | -
IMNtex: Indomethacin diffusion extracellular to periplasm | Indomethacin [extracellular space] <=> Indomethacin [periplasm] | several | - | - | -
IND3ACtex: indole-3-acetate diffusion extracellular to periplasm | indole-3-acetate [extracellular space] <=> indole-3-acetate [periplasm] | several | - | - | -
IND3ACt2rpp: Indole-3-acetate transport in via proton symport reversible, periplasmatic | H+ [periplasm] + indole-3-acetate [periplasm] <=> H+ [cytosol] + indole-3-acetate [cytosol] | several | - | - | -
INDOLEtex: Indole diffusion extracellular to periplasm | Indole [extracellular space] <=> Indole [periplasm] | several | - | - | -
INDOLEt2rpp: Indole transport via proton symport, reversible, periplasmatic | H+ [periplasm] + Indole [periplasm] <=> H+ [cytosol] + Indole [cytosol] | several | - | - | -
INStex: Inosine diffusion extracellular to periplasm | Inosine [extracellular space] <=> Inosine [periplasm] | several | - | - | -
INSt2pp: Inosine Transport in via Proton Symport, Reversible, periplasmatic | H+ [periplasm] + Inosine [periplasm] <=> H+ [cytosol] + Inosine [cytosol] | several | - | - | -
INV_M1tex: Indanyl Glucuronide M1 diffusion extracellular to periplasm | Indanyl Glucuronide M1 [extracellular space] <=> Indanyl Glucuronide M1 [periplasm] | several | - | - | -
INV_M1t2pp: Glucuronate transport in via proton symport Indanyl Glucuronide M1, periplasmatic | H+ [periplasm] + Indanyl Glucuronide M1 [periplasm] => H+ [cytosol] + Indanyl Glucuronide M1 [cytosol] | several | - | - | -
INVtepp: beta-glucuronidase reaction product export Indinavir, periplasmatic | Indinavir [cytosol] => Indinavir [periplasm] | several | - | - | -
INVtex: Indinavir diffusion extracellular to periplasm | Indinavir [extracellular space] <=> Indinavir [periplasm] | several | - | - | -
ISETACtex: Isethionic acid diffusion extracellular to periplasm | Isethionic acid [extracellular space] <=> Isethionic acid [periplasm] | several | - | - | -
ISETACabcpp: isethionate transport via ABC system, periplasmatic | ATP [cytosol] + H2O [cytosol] + Isethionic acid [periplasm] => ADP [cytosol] + H+ [cytosol] + Isethionic acid [cytosol] + phosphate [cytosol] | several | - | - | -
ISNZDtex: Isoniazid diffusion extracellular to periplasm | Isoniazid [extracellular space] <=> Isoniazid [periplasm] | several | - | - | -
ISNZDppp: Isoniazid permease, periplasmatic | Isoniazid [periplasm] <=> Isoniazid [cytosol] | several | - | - | -
ISOSORBIDE_5MN_GLCtex: Isosorbide 5-Mononitrate 2-Beta-D-Glucuronide diffusion extracellular to periplasm | Isosorbide 5-Mononitrate 2-Beta-D-Glucuronide [extracellular space] <=> Isosorbide 5-Mononitrate 2-Beta-D-Glucuronide [periplasm] | several | - | - | -
ISOSORBIDE_5MN_GLCt2pp: Glucuronate transport in via proton symport Isosorbide 5-Mononitrate 2-Beta-D-Glucuronide, periplasmatic | H+ [periplasm] + Isosorbide 5-Mononitrate 2-Beta-D-Glucuronide [periplasm] => H+ [cytosol] + Isosorbide 5-Mononitrate 2-Beta-D-Glucuronide [cytosol] | several | - | - | -
ISOSORBIDE_5MNtepp: beta-glucuronidase reaction product export Isosorbide 5-Mononitrate, periplasmatic | Isosorbide 5-Mononitrate [cytosol] => Isosorbide 5-Mononitrate [periplasm] | several | - | - | -
ISOSORBIDE_5MNtex: Isosorbide 5-Mononitrate  diffusion extracellular to periplasm | Isosorbide 5-Mononitrate [extracellular space] <=> Isosorbide 5-Mononitrate [periplasm] | several | - | - | -
KPROFEN_GLCtex: Ketoprofen Glucuronide diffusion extracellular to periplasm | Ketoprofen Glucuronide [extracellular space] <=> Ketoprofen Glucuronide [periplasm] | several | - | - | -
KPROFEN_GLCt2pp: Glucuronate transport in via proton symport Ketoprofen Glucuronide, periplasmatic | H+ [periplasm] + Ketoprofen Glucuronide [periplasm] => H+ [cytosol] + Ketoprofen Glucuronide [cytosol] | several | - | - | -
KPROFENtepp: beta-glucuronidase reaction product export Ketoprofen (2-(3-Benzoylphenyl)Propionic Acid), periplasmatic | Ketoprofen (2-(3-Benzoylphenyl)Propionic Acid) [cytosol] => Ketoprofen (2-(3-Benzoylphenyl)Propionic Acid) [periplasm] | several | - | - | -
KPROFENtex: Ketoprofen (2-(3-Benzoylphenyl)Propionic Acid) diffusion extracellular to periplasm | Ketoprofen (2-(3-Benzoylphenyl)Propionic Acid) [extracellular space] <=> Ketoprofen (2-(3-Benzoylphenyl)Propionic Acid) [periplasm] | several | - | - | -
Ktex: potassium diffusion extracellular to periplasm | potassium [extracellular space] <=> potassium [periplasm] | several | - | - | -
Kt1rpp: potassium transport via uniport reversible (facilitated diffusion), periplasmatic | potassium [periplasm] <=> potassium [cytosol] | several | - | - | -
Kt3pp: potassium proton antiporter irreversible, periplasmatic | H+ [periplasm] + potassium [cytosol] => H+ [cytosol] + potassium [periplasm] | several | - | - | -
LACTLtex: Lactulose diffusion extracellular to periplasm | Lactulose [extracellular space] <=> Lactulose [periplasm] | several | - | - | -
LACTLtpp: Lactulose transport via proton symport, periplasmatic | H+ [periplasm] + Lactulose [periplasm] <=> H+ [cytosol] + Lactulose [cytosol] | several | - | - | -
LAC_Dtex: D-lactate diffusion extracellular to periplasm | D-lactate [extracellular space] <=> D-lactate [periplasm] | several | - | - | -
D_LACt2pp: D-Lactate Transport via Proton Symport, periplasmatic | H+ [periplasm] + D-lactate [periplasm] <=> H+ [cytosol] + D-lactate [cytosol] | several | - | - | -
LAC_Ltex: L-lactate diffusion extracellular to periplasm | L-lactate [extracellular space] <=> L-lactate [periplasm] | several | - | - | -
L_LACt2rpp: L-Lactate Reversible Transport via Proton Symport, periplasmatic | H+ [periplasm] + L-lactate [periplasm] <=> H+ [cytosol] + L-lactate [cytosol] | several | - | - | -
LCTStex: Lactose diffusion extracellular to periplasm | Lactose [extracellular space] <=> Lactose [periplasm] | several | - | - | -
LCTSabcpp: lactose transport via ABC system (import), periplasmatic | ATP [cytosol] + H2O [cytosol] + Lactose [periplasm] => ADP [cytosol] + H+ [cytosol] + Lactose [cytosol] + phosphate [cytosol] | several | - | - | -
LCTStpp: Lactose transport via proton symport, periplasmatic | H+ [periplasm] + Lactose [periplasm] <=> H+ [cytosol] + Lactose [cytosol] | several | - | - | -
LCYSTtex: L-cysteate(1-) diffusion extracellular to periplasm | L-cysteate(1-) [extracellular space] <=> L-cysteate(1-) [periplasm] | several | - | - | -
LCYSTabcpp: L-cysteate transport via ABC system, periplasmatic | L-cysteate(1-) [periplasm] + ATP [cytosol] + H2O [cytosol] => L-cysteate(1-) [cytosol] + ADP [cytosol] + H+ [cytosol] + phosphate [cytosol] | several | - | - | -
LEU_Ltex: L-leucine diffusion extracellular to periplasm | L-leucine [extracellular space] <=> L-leucine [periplasm] | several | - | - | -
LEUabcpp: L-leucine transport via ABC system, periplasmatic | ATP [cytosol] + H2O [cytosol] + L-leucine [periplasm] => ADP [cytosol] + H+ [cytosol] + L-leucine [cytosol] + phosphate [cytosol] | several | - | - | -
LEUt2rpp: L-leucine reversible transport via proton symport, periplasmatic | H+ [periplasm] + L-leucine [periplasm] <=> H+ [cytosol] + L-leucine [cytosol] | several | - | - | -
LST4EXPtepp: beta-glucuronidase reaction product export Losartan-E3174/ losartan-M6, periplasmatic | Losartan-E3174/ losartan-M6 [cytosol] => Losartan-E3174/ losartan-M6 [periplasm] | several | - | - | -
LST4EXPtex: Losartan-E3174/ losartan-M6 diffusion extracellular to periplasm | Losartan-E3174/ losartan-M6 [extracellular space] <=> Losartan-E3174/ losartan-M6 [periplasm] | several | - | - | -
LSTN1GLUCtex: Losartan-N1-glucuronide diffusion extracellular to periplasm | Losartan-N1-glucuronide [extracellular space] <=> Losartan-N1-glucuronide [periplasm] | several | - | - | -
LSTN1GLUCt2pp: Glucuronate transport in via proton symport Losartan-N1-glucuronide, periplasmatic | H+ [periplasm] + Losartan-N1-glucuronide [periplasm] => H+ [cytosol] + Losartan-N1-glucuronide [cytosol] | several | - | - | -
LSTNM4tex: Losartan-M4 (glucuronide derivative) diffusion extracellular to periplasm | Losartan-M4 (glucuronide derivative) [extracellular space] <=> Losartan-M4 (glucuronide derivative) [periplasm] | several | - | - | -
LSTNM4t2pp: Glucuronate transport in via proton symport Losartan-M4 (glucuronide derivative), periplasmatic | H+ [periplasm] + Losartan-M4 (glucuronide derivative) [periplasm] => H+ [cytosol] + Losartan-M4 (glucuronide derivative) [cytosol] | several | - | - | -
LSTNM7tex: Losartan-N2-glucuronide / Losartan-M7 diffusion extracellular to periplasm | Losartan-N2-glucuronide / Losartan-M7 [extracellular space] <=> Losartan-N2-glucuronide / Losartan-M7 [periplasm] | several | - | - | -
LSTNM7t2pp: Glucuronate transport in via proton symport Losartan-N2-glucuronide / Losartan-M7, periplasmatic | H+ [periplasm] + Losartan-N2-glucuronide / Losartan-M7 [periplasm] => H+ [cytosol] + Losartan-N2-glucuronide / Losartan-M7 [cytosol] | several | - | - | -
LSTNtepp: beta-glucuronidase reaction product export Losartan, periplasmatic | Losartan [cytosol] => Losartan [periplasm] | several | - | - | -
LSTNtex: Losartan diffusion extracellular to periplasm | Losartan [extracellular space] <=> Losartan [periplasm] | several | - | - | -
M01989tex: Glycodeoxycholic Acid diffusion extracellular to periplasm | Glycodeoxycholic Acid [extracellular space] <=> Glycodeoxycholic Acid [periplasm] | several | - | - | -
MALTHXtex: Maltohexaose diffusion extracellular to periplasm | Maltohexaose [extracellular space] <=> Maltohexaose [periplasm] | several | - | - | -
MALTHXabcpp: maltohexaose transport via ABC system, periplasmatic | ATP [cytosol] + H2O [cytosol] + Maltohexaose [periplasm] => ADP [cytosol] + H+ [cytosol] + Maltohexaose [cytosol] + phosphate [cytosol] | several | - | - | -
MALTTRtex: maltotriose diffusion extracellular to periplasm | maltotriose [extracellular space] <=> maltotriose [periplasm] | several | - | - | -
MALTTRabcpp: Maltotriose transport via ABC system, periplasmatic | ATP [cytosol] + H2O [cytosol] + maltotriose [periplasm] => ADP [cytosol] + H+ [cytosol] + maltotriose [cytosol] + phosphate [cytosol] | several | 3.6.3 | - | -
MALTtex: Maltose diffusion extracellular to periplasm | Maltose [extracellular space] <=> Maltose [periplasm] | several | - | - | -
MALTabcpp: maltose transport via ABC system, periplasmatic | ATP [cytosol] + H2O [cytosol] + Maltose [periplasm] => ADP [cytosol] + H+ [cytosol] + Maltose [cytosol] + phosphate [cytosol] | several | 3.6.3.19 | - | -
MALTptspp: maltose transport via PEP:Pyr PTS, periplasmatic | Maltose [periplasm] + Phosphoenolpyruvate [cytosol] => Maltose 6-phosphate [cytosol] + Pyruvate [cytosol] | several | - | - | -
MAL_Ltex: (S)-malate(2-) diffusion extracellular to periplasm | L-malate [extracellular space] <=> L-malate [periplasm] | several | - | - | -
MALt2_2pp: Malate transport via proton symport (2 H), periplasmatic | 2 H+ [periplasm] + L-malate [periplasm] => 2 H+ [cytosol] + L-malate [cytosol] | several | - | - | -
MALt2rpp: L-malate reversible transport via proton symport, periplasmatic | H+ [periplasm] + L-malate [periplasm] <=> H+ [cytosol] + L-malate [cytosol] | several | - | - | -
MAN6Ptex: D-Mannose 6-phosphate diffusion extracellular to periplasm | D-Mannose 6-phosphate [extracellular space] <=> D-Mannose 6-phosphate [periplasm] | several | - | - | -
MAN6Pt6_2pp: Mannose-6-phosphate transport via phosphate antiport, periplasmatic | D-Mannose 6-phosphate [periplasm] + 2 phosphate [cytosol] => D-Mannose 6-phosphate [cytosol] + 2 phosphate [periplasm] | several | - | - | -
MANTRtex: mannotriose (beta-1,4) diffusion extracellular to periplasm | mannotriose (beta-1,4) [extracellular space] <=> mannotriose (beta-1,4) [periplasm] | several | - | - | -
MANTRabcpp: mannotriose transport via ABC transporter, periplasmatic | ATP [cytosol] + H2O [cytosol] + mannotriose (beta-1,4) [periplasm] => ADP [cytosol] + H+ [cytosol] + mannotriose (beta-1,4) [cytosol] + phosphate [cytosol] | several | - | - | -
MANtex: D-Mannose diffusion extracellular to periplasm | D-Mannose [extracellular space] <=> D-Mannose [periplasm] | several | - | - | -
MANabcpp: mannose transport via ABC transporter, periplasmatic | ATP [cytosol] + H2O [cytosol] + D-Mannose [periplasm] => ADP [cytosol] + H+ [cytosol] + D-Mannose [cytosol] + phosphate [cytosol] | several | - | - | -
MANptspp: D-mannose transport via PEP:Pyr PTS, periplasmatic | D-Mannose [periplasm] + Phosphoenolpyruvate [cytosol] => D-Mannose 6-phosphate [cytosol] + Pyruvate [cytosol] | several | - | - | -
MDZGLCtex: Midazolam-Glucuronide diffusion extracellular to periplasm | Midazolam-Glucuronide [extracellular space] <=> Midazolam-Glucuronide [periplasm] | several | - | - | -
MDZGLCt2pp: Glucuronate transport in via proton symport Midazolam-glucuronide, periplasmatic | H+ [periplasm] + Midazolam-Glucuronide [periplasm] => H+ [cytosol] + Midazolam-Glucuronide [cytosol] | several | - | - | -
MDZ_GLCtex: Midazolam Glucuronide diffusion extracellular to periplasm | Midazolam Glucuronide [extracellular space] <=> Midazolam Glucuronide [periplasm] | several | - | - | -
MDZ_GLCt2pp: Glucuronate transport in via proton symport Midazolam Glucuronide, periplasmatic | H+ [periplasm] + Midazolam Glucuronide [periplasm] => H+ [cytosol] + Midazolam Glucuronide [cytosol] | several | - | - | -
MDZtepp: beta-glucuronidase reaction product export Midazolam, periplasmatic | Midazolam [cytosol] => Midazolam [periplasm] | several | - | - | -
MDZtex: Midazolam diffusion extracellular to periplasm | Midazolam [extracellular space] <=> Midazolam [periplasm] | several | - | - | -
MELIBtex: Melibiose diffusion extracellular to periplasm | Melibiose [extracellular space] <=> Melibiose [periplasm] | several | - | - | -
MELIBt2rpp: Melibiose transport in via symport, reversible, periplasmatic | H+ [periplasm] + Melibiose [periplasm] <=> H+ [cytosol] + Melibiose [cytosol] | several | - | - | -
MEOHtex: methanol diffusion extracellular to periplasm | methanol [extracellular space] <=> methanol [periplasm] | several | - | - | -
MEOHt2pp: Methanol Diffusion, periplasmatic | methanol [periplasm] <=> methanol [cytosol] | several | - | - | -
METALAtex: L-methionyl-L-alanine diffusion extracellular to periplasm | L-methionyl-L-alanine [extracellular space] <=> L-methionyl-L-alanine [periplasm] | several | - | - | -
METALAabcpp: L-methionyl-L-alanine transport via ABC system, periplasmatic | ATP [cytosol] + H2O [cytosol] + L-methionyl-L-alanine [periplasm] => ADP [cytosol] + H+ [cytosol] + L-methionyl-L-alanine [cytosol] + phosphate [cytosol] | several | - | - | -
METSOX_R_Ltex: L-methionine-R-sulfoxide diffusion extracellular to periplasm | L-methionine-R-sulfoxide [extracellular space] <=> L-methionine-R-sulfoxide [periplasm] | several | - | - | -
METSOX2abcpp: L-methionine R-oxide transport via ABC system, periplasmatic | ATP [cytosol] + H2O [cytosol] + L-methionine-R-sulfoxide [periplasm] => ADP [cytosol] + H+ [cytosol] + L-methionine-R-sulfoxide [cytosol] + phosphate [cytosol] | several | - | - | -
METSOX_S_Ltex: L-Methionine Sulfoxide diffusion extracellular to periplasm | L-Methionine Sulfoxide [extracellular space] <=> L-Methionine Sulfoxide [periplasm] | several | - | - | -
METSOX1abcpp: L-methionine S-oxide transport via ABC system, periplasmatic | ATP [cytosol] + H2O [cytosol] + L-Methionine Sulfoxide [periplasm] => ADP [cytosol] + H+ [cytosol] + L-Methionine Sulfoxide [cytosol] + phosphate [cytosol] | several | - | - | -
MET_Dtex: D-Methionine diffusion extracellular to periplasm | D-Methionine [extracellular space] <=> D-Methionine [periplasm] | several | - | - | -
METDabcpp: D-methionine transport via ABC system, periplasmatic | ATP [cytosol] + H2O [cytosol] + D-Methionine [periplasm] => ADP [cytosol] + H+ [cytosol] + D-Methionine [cytosol] + phosphate [cytosol] | several | - | - | -
MET_Ltex: L-methionine diffusion extracellular to periplasm | L-methionine [extracellular space] <=> L-methionine [periplasm] | several | - | - | -
METabcpp: L-methionine transport via ABC system, periplasmatic | ATP [cytosol] + H2O [cytosol] + L-methionine [periplasm] => ADP [cytosol] + H+ [cytosol] + L-methionine [cytosol] + phosphate [cytosol] | several | - | - | -
MG2tex: magnesium diffusion extracellular to periplasm | magnesium [extracellular space] <=> magnesium [periplasm] | several | - | - | -
MG2abcpp: magnesium transport via ABC system, periplasmatic | ATP [cytosol] + H2O [cytosol] + magnesium [periplasm] => ADP [cytosol] + H+ [cytosol] + magnesium [cytosol] + phosphate [cytosol] | several | - | - | -
MGt5pp: magnesium transport in/out via permease (no H+), periplasmatic | magnesium [cytosol] <=> magnesium [periplasm] | several | - | - | -
MISO_GLCtex: Misonidazole Glucuronide diffusion extracellular to periplasm | Misonidazole Glucuronide [extracellular space] <=> Misonidazole Glucuronide [periplasm] | several | - | - | -
MISO_GLCt2pp: Glucuronate transport in via proton symport Misonidazole Glucuronide, periplasmatic | H+ [periplasm] + Misonidazole Glucuronide [periplasm] => H+ [cytosol] + Misonidazole Glucuronide [cytosol] | several | - | - | -
MISOtepp: beta-glucuronidase reaction product export Misonidazole, periplasmatic | Misonidazole [cytosol] => Misonidazole [periplasm] | several | - | - | -
MISOtex: Misonidazole diffusion extracellular to periplasm | Misonidazole [extracellular space] <=> Misonidazole [periplasm] | several | - | - | -
MK8tpp: Menaquinone Secretion/ Uptake (Menaquinone 8), periplasmatic | Menaquinone 8 [cytosol] <=> Menaquinone 8 [periplasm] | several | - | - | -
MQN8tex: Menaquinone 8 diffusion extracellular to periplasm | Menaquinone 8 [extracellular space] <=> Menaquinone 8 [periplasm] | several | - | - | -
MN2tex: Mn2+ diffusion extracellular to periplasm | Mn2+ [extracellular space] <=> Mn2+ [periplasm] | several | - | - | -
MNabcpp: manganese transport via ABC system, periplasmatic | ATP [cytosol] + H2O [cytosol] + Mn2+ [periplasm] => ADP [cytosol] + H+ [cytosol] + Mn2+ [cytosol] + phosphate [cytosol] | several | - | - | -
MNt2pp: manganese transport in via proton symport, periplasmatic | H+ [periplasm] + Mn2+ [periplasm] => H+ [cytosol] + Mn2+ [cytosol] | several | - | - | -
MNLtex: D-Mannitol diffusion extracellular to periplasm | D-Mannitol [extracellular space] <=> D-Mannitol [periplasm] | several | - | - | -